Cardiolipin Biosynthesis CL(a-15:0/18:0/20:0/20:0) (SMP0697204)

Organism: Rattus norvegicus
Category: Metabolite Pathway / Metabolic
Propagated by homology from SMP0239772

Summary:
Cardiolipin (CL) is an important component of the inner mitochondrial membrane where it constitutes about 20% of the total lipid composition. It is essential for the optimal function of numerous enzymes that are involved in mitochondrial energy metabolism (Wikipedia). Cardiolipin biosynthesis occurs mainly in the mitochondria, but there also exists an alternative synthesis route for CDP-diacylglycerol that takes place in the endoplasmic reticulum. This second route may supplement this pathway. All membrane-localized enzymes are coloured dark green in the image. First, dihydroxyacetone phosphate (or glycerone phosphate) from glycolysis is used by the cytosolic enzyme glycerol-3-phosphate dehydrogenase [NAD(+)] to synthesize sn-glycerol 3-phosphate. Second, the mitochondrial outer membrane enzyme glycerol-3-phosphate acyltransferase esterifies an acyl-group to the sn-1 position of sn-glycerol 3-phosphate to form 1-acyl-sn-glycerol 3-phosphate (lysophosphatidic acid or LPA). Third, the enzyme 1-acyl-sn-glycerol-3-phosphate acyltransferase converts LPA into phosphatidic acid (PA or 1,2-diacyl-sn-glycerol 3-phosphate) by esterifying an acyl-group to the sn-2 position of the glycerol backbone. PA is then transferred to the inner mitochondrial membrane to continue cardiolipin synthesis. Fourth, magnesium-dependent phosphatidate cytidylyltransferase catalyzes the conversion of PA into CDP-diacylglycerol. Fifth, CDP-diacylglycerol--glycerol-3-phosphate 3-phosphatidyltransferase synthesizes phosphatidylglycerophosphate (PGP). Sixth, phosphatidylglycerophosphatase and protein-tyrosine phosphatase dephosphorylates PGP to form phosphatidylglycerol (PG). Last, cardiolipin synthase catalyzes the synthesis of cardiolipin by transferring a phosphatidyl group from a second CDP-diacylglycerol to PG. It requires a divalent metal cation cofactor.

References:
PMID 15057822, PMID 22673903, PMID 15489334, PMID 15632090